One subsystem of AGORA2 Vibrio parahaemolyticus AN 5034, a genome-scale metabolic model of Vibrio parahaemolyticus AN 5034, version 2.01: 26 reactions and 50 genes.

reaction | equation | compartment | EC | gene rule | PMID
Methyltransferase | 5 Methyltetrahydropteroyltri L glutamate + S-Adenosyl-L-homocysteine + proton <-> S-Adenosyl-L-methionine + Tetrahydropteroyltri L glutamate | cytosol | 2.1.1.- | VIPARAN5034_RS05350 or VIPARAN5034_RS05275 or WP_005481651.1 or WP_005481684.1 | -
S-adenosyl-L-methionine:S-adenosyl-L-methionine 3-amino-3-carboxypropyltransferase | 3 S-Adenosyl-L-methionine <-> 3 5-Methylthioadenosine + 4 proton + Nicotianamine | cytosol | - | VIPARAN5034_RS10475 or WP_005481869.1 | -
Adenosylhomocysteinase | S-Adenosyl-L-homocysteine + Water <-> Adenosine + L-homocysteine | cytosol | 3.3.1.1 | WP_005481682.1 or VIPARAN5034_RS05295 or VIPARAN5034_RS05260 | -
O-Acetyl-L-homoserine acetate-lyase | O-Acetyl-L-homoserine + Reduced thioredoxin + thiosulfate(2-) <-> Acetate + proton + L-homocysteine + Sulfite + Oxidized thioredoxin | cytosol | 2.5.1.49 | VIPARAN5034_RS22685 or VIPARAN5034_RS00810 | -
cysteine synthase (Thiosulfate) | O-Acetyl-L-serine + Reduced thioredoxin + thiosulfate(2-) <-> Acetate + L-cysteine + proton + Sulfite + Oxidized thioredoxin | cytosol | 2.5.1.47 | WP_005481869.1 or VIPARAN5034_RS10475 | -
Cysteine Desulfhydrase | L-cysteine + Water -> Hydrogen sulfide + Ammonium + Pyruvate | cytosol | 4.4.1.1 | VIPARAN5034_RS04615 or WP_005478937.1 | -
cysteine synthase | O-Acetyl-L-serine + Hydrogen sulfide -> Acetate + L-cysteine + proton | cytosol | 2.5.1.47 | 563773.3.2086_5.peg | -
O-Acetyl-L-homoserine succinate-lyase (adding cysteine) | O-Acetyl-L-homoserine + L-cysteine -> Acetate + L-cystathionine + proton | cytosol | 2.5.1.48 | 563773.3.516.peg | -
O-succinylhomoserine lyase reversible | L-cysteine + O-Succinyl-L-homoserine <-> L-cystathionine + proton + Succinate | cytosol | 4.2.99.9 | WP_005457737.1 or WP_005465135.1 or VIPARAN5034_RS02625 | -
O-succinylhomoserine lyase (H2S), irreversible | Hydrogen sulfide + O-Succinyl-L-homoserine -> proton + L-homocysteine + Succinate | cytosol | 4.2.99.9 | VIPARAN5034_RS00810 | -
Cystathionine Beta-Synthase | L-homocysteine + L-serine -> L-cystathionine + Water | cytosol | 4.2.1.22 | 563773.3.2086_5.peg | -
Methionine Synthase | 5-Methyltetrahydrofolate + L-homocysteine -> proton + L-methionine + 5,6,7,8-Tetrahydrofolate | cytosol | 2.1.1.13 | 563773.3.3092.peg | -
Methionine Adenosyltransferase | ATP + Water + L-methionine -> S-Adenosyl-L-methionine + hydrogenphosphate + Diphosphate | cytosol | 2.5.1.6 | VIPARAN5034_RS13885 | -
L-methionine-S-oxide reductase, reversible | L-Methionine Sulfoxide + Reduced thioredoxin <-> Water + L-methionine + Oxidized thioredoxin | cytosol | 1.8.4.13, 1.8.4.14 | VIPARAN5034_RS22500 or VIPARAN5034_RS22945 or VIPARAN5034_RS09050 | -
5 methyltetrahydropteroyltriglutamate homocysteine S methyltransferase | 5 Methyltetrahydropteroyltri L glutamate + L-homocysteine -> L-methionine + Tetrahydropteroyltri L glutamate | cytosol | 2.1.1.14 | 563773.3.1065_18.peg | -
3-sulfolactate bisulfite-lyase | 3-Sulfolactate <-> proton + Pyruvate + Sulfite | cytosol | - | VIPARAN5034_RS16585 or WP_005482882.1 or WP_005479499.1 or WP_005481322.1 or WP_005460412.1 or VIPARAN5034_RS22000 or WP_005479871.1 or VIPARAN5034_RS21980 or VIPARAN5034_RS06885 or WP_005482828.1 or WP_005480812.1 or VIPARAN5034_RS13440 | -
3-Mercaptopyruvate:Cyanide Sulfurtransferase | 3-mercaptopyruvate + Sulfite -> Pyruvate + thiosulfate(2-) | cytosol | 2.8.1.2 | VIPARAN5034_RS04290 or WP_005460014.1 | -
S-adenosylhomocysteine nucleosidase reversible | S-Adenosyl-L-homocysteine + Water <-> Adenine + S-Ribosyl-L-homocysteine | cytosol | 3.2.2.9 | (VIPARAN5034_RS00075 or VIPARAN5034_RS18350) and (VIPARAN5034_RS00075 or VIPARAN5034_RS18350) | -
S-ribosylhomocysteine cleavage enzyme | S-Ribosyl-L-homocysteine -> 4,5-dihydroxy-2,3-pentanedione + L-homocysteine | cytosol | 4.4.1.21 | VIPARAN5034_RS14260 or WP_005462534.1 | -
homoserine O-succinyltransferase | L-homoserine + Succinyl-CoA -> Coenzyme A + O-Succinyl-L-homoserine | cytosol | 2.3.1.46 | 563773.3.3391.peg | -
O-succinylhomoserine lyase (elimination) | Water + O-Succinyl-L-homoserine -> 2-Oxobutanoate + proton + Ammonium + Succinate | cytosol | - | WP_005457737.1 or WP_005465135.1 or VIPARAN5034_RS02625 | -
3-Mercaptolactate:NAD+ Oxidoreductase | 3-Mercaptolactate + Nicotinamide adenine dinucleotide <-> proton + 3-mercaptopyruvate + Nicotinamide adenine dinucleotide - reduced | cytosol | 1.1.1.27 | VIPARAN5034_RS22220 or VIPARAN5034_RS20290 | -
3-Mercaptopyruvate Sulfurtransferase | hydrogen cyanide + 3-mercaptopyruvate -> proton + Pyruvate + thiocyanate | cytosol | 2.8.1.2 | WP_005460014.1 or VIPARAN5034_RS04290 | -
RE3009C | Phosphoadenosine phosphosulfate + Reduced thioredoxin -> 2 proton + adenosine 3,5-bismonophosphate(4-) + Sulfite + Oxidized thioredoxin | cytosol | - | unknown gene and VIPARAN5034_RS16485 | -
Serine acetyltransferase (EC 2.3.1.30) | Acetyl-CoA + L-serine -> O-Acetyl-L-serine + Coenzyme A | cytosol | 2.3.1.30 | 563773.3.3398_4.peg or 563773.3.453_1.peg | -
L-Serine Ammonia-Lyase Ec:4.3.1.17 | L-serine -> Ammonium + Pyruvate | cytosol | 4.3.1.17 | (VIPARAN5034_RS17790 or VIPARAN5034_RS22725) and (VIPARAN5034_RS17790 or VIPARAN5034_RS22725) | -

Genes: VIPARAN5034_RS05350, VIPARAN5034_RS05275, WP_005481651.1, WP_005481684.1, WP_005481682.1, VIPARAN5034_RS05295, VIPARAN5034_RS05260, VIPARAN5034_RS00075, VIPARAN5034_RS18350, VIPARAN5034_RS22685, VIPARAN5034_RS00810, VIPARAN5034_RS10475, WP_005481869.1, VIPARAN5034_RS04615, WP_005478937.1, 563773.3.2086_5.peg, VIPARAN5034_RS04290, WP_005460014.1, 563773.3.3391.peg, VIPARAN5034_RS22220, VIPARAN5034_RS20290, VIPARAN5034_RS13885, 563773.3.516.peg, 563773.3.3092.peg, VIPARAN5034_RS22500, VIPARAN5034_RS22945, VIPARAN5034_RS09050, 563773.3.1065_18.peg, VIPARAN5034_RS16485, VIPARAN5034_RS14260, WP_005462534.1, 563773.3.3398_4.peg, 563773.3.453_1.peg, WP_005457737.1, WP_005465135.1, VIPARAN5034_RS02625, VIPARAN5034_RS16585, WP_005482882.1, WP_005479499.1, WP_005481322.1, WP_005460412.1, VIPARAN5034_RS22000, WP_005479871.1, VIPARAN5034_RS21980, VIPARAN5034_RS06885, WP_005482828.1, WP_005480812.1, VIPARAN5034_RS13440, VIPARAN5034_RS17790, VIPARAN5034_RS22725

Subsystem: Methionine and cysteine metabolism